m9-EX_glc__D_e:10.0-EX_thr__L_e:6.67Context_Model (extrevaro/e-merlin): Glycolysis / Gluconeogenesis
Organism: Escherichia coli str. K-12 substr. MG1655
16 reactions and 25 genes.
The model file names no subsystems; reactions are grouped by the subsystem or pathway that their identifiers have in BiGG, VMH, KEGG or MetaCyc, so a group may be only a fragment of its pathway.

1. Enolase, EC 4.2.1.11
   D-Glycerate 2-phosphate ⇌ H2O + Phosphoenolpyruvate  (cytosol)
   Genes: eno

2. Pyruvate kinase, EC 2.7.1.40
   ADP C10H12N5O10P2 + H+ + Phosphoenolpyruvate → ATP C10H12N5O13P3 + Pyruvate  (cytosol)
   Genes: pykF or pykA

3. Glucose-1-phosphatase, EC 3.1.3.10
   D-Glucose 1-phosphate + H2O → D-Glucose + Phosphate  (periplasm)
   Genes: agp

4. Glycogen phosphorylase, EC 2.4.1.1
   Branching glycogen + Phosphate → D-Glucose 1-phosphate  (cytosol)
   Genes: malP or glgP

5. Glucose-1-phosphate adenylyltransferase, EC 2.7.7.27
   ATP C10H12N5O13P3 + D-Glucose 1-phosphate + H+ → ADPglucose C16H23N5O15P2 + Diphosphate  (cytosol)
   Genes: glgC

6. Glycogen debranching enzyme (bglycogen -> glycogen), EC 2.4.1.18
   Branching glycogen → Glycogen C6H10O5  (cytosol)
   Genes: glgX

7. Glycogen phosphorylase
   Glycogen C6H10O5 + Phosphate → D-Glucose 1-phosphate  (cytosol)
   Genes: malP or glgP

8. Glucose-6-phosphate isomerase, EC 5.3.1.9
   D-Glucose 6-phosphate ⇌ D-Fructose 6-phosphate  (cytosol)
   Genes: pgi

9. Fructose 6-phosphate aldolase, EC 4.1.2
   D-Fructose 6-phosphate ⇌ Dihydroxyacetone + Glyceraldehyde 3-phosphate  (cytosol)
   Genes: fsaA or fsaB

10. Fructose-bisphosphate aldolase, EC 4.1.2.13
   D-Fructose 1,6-bisphosphate ⇌ Dihydroxyacetone phosphate + Glyceraldehyde 3-phosphate  (cytosol)
   Genes: ydjI or fbaB or fbaA

11. Triose-phosphate isomerase, EC 5.3.1.1
   Dihydroxyacetone phosphate ⇌ Glyceraldehyde 3-phosphate  (cytosol)
   Genes: tpiA

12. Glyceraldehyde-3-phosphate dehydrogenase, EC 1.2.1.12, 1.2.1.59
   Glyceraldehyde 3-phosphate + NAD+ + Phosphate ⇌ 3-Phospho-D-glyceroyl phosphate + H+ + NADH  (cytosol)
   Genes: gapA

13. Phosphoglycerate kinase, EC 2.7.2.3
   3-Phospho-D-glycerate + ATP C10H12N5O13P3 ⇌ 3-Phospho-D-glyceroyl phosphate + ADP C10H12N5O10P2  (cytosol)
   Genes: pgk

14. Phosphofructokinase, EC 2.7.1.11
   ATP C10H12N5O13P3 + D-Fructose 6-phosphate → ADP C10H12N5O10P2 + D-Fructose 1,6-bisphosphate + H+  (cytosol)
   Genes: pfkB or pfkA

15. Fructose-bisphosphatase, EC 3.1.3.11
   D-Fructose 1,6-bisphosphate + H2O → D-Fructose 6-phosphate + Phosphate  (cytosol)
   Genes: yggF or glpX or fbp

16. Phosphoglycerate mutase, EC 5.4.2.1, 5.4.2.11, 5.4.2.12
   D-Glycerate 2-phosphate ⇌ 3-Phospho-D-glycerate  (cytosol)
   Genes: gpmA or gpmM or ytjC

Genes: eno, fsaA, fsaB, agp, ydjI, fbaB, fbaA, yggF, glpX, fbp, malP, glgP, glgX, glgC, gapA, pgi, pgk, gpmA, gpmM, ytjC, pfkB, pfkA, pykF, pykA, tpiA